A KEGG organism pathway
Organism: Pyrgilauda ruficollis (rufous-necked snowfinch) (Eukaryotes > Animals > Birds > Passeriformes)
Derived from the reference map by orthology, which does not show that the pathway is active here.

Reaction sequence 1
1. Glycine => 5-Aminolevulinate. Succinyl-CoA + Glycine <=> 5-Aminolevulinate + CoA + CO2 (R00830, EC 2.3.1.37). Catalysed by 5-aminolevulinate synthase: ALAS1 (121351560), 121365282.
2. 5-Aminolevulinate => Porphobilinogen. 2 5-Aminolevulinate <=> Porphobilinogen + 2 H2O (R00036, EC 4.2.1.24). Catalysed by porphobilinogen synthase: ALAD (121357630).
3. Porphobilinogen => Hydroxymethylbilane. 4 Porphobilinogen + H2O <=> Hydroxymethylbilane + 4 Ammonia (R00084, EC 2.5.1.61). Catalysed by hydroxymethylbilane synthase: HMBS (121348477).
4. Hydroxymethylbilane => Uroporphyrinogen III. Hydroxymethylbilane <=> Uroporphyrinogen III + H2O (R03165, EC 4.2.1.75). Catalysed by uroporphyrinogen-III synthase: UROS (121350203).
5. Uroporphyrinogen III => Coproporphyrinogen III. Uroporphyrinogen III <=> Coproporphyrinogen III + 4 CO2 (R03197, EC 4.1.1.37). Catalysed by uroporphyrinogen decarboxylase: UROD (121362089).
6. Coproporphyrinogen III => Protoporphyrinogen IX. Coproporphyrinogen III + Oxygen <=> Protoporphyrinogen IX + 2 CO2 + 2 H2O (R03220, EC 1.3.3.3). Catalysed by coproporphyrinogen III oxidase: CPOX (121351737).
7. Protoporphyrinogen IX => Protoporphyrin. Protoporphyrinogen IX + 3 Oxygen <=> Protoporphyrin + 3 Hydrogen peroxide (R03222, EC 1.3.3.4). Catalysed by protoporphyrinogen/coproporphyrinogen III oxidase: PPOX (121361274).
8. Protoporphyrin => Heme. Protoporphyrin + Fe2+ <=> Heme + 2 H+ (R00310, EC 4.98.1.1). Catalysed by protoporphyrin/coproporphyrin ferrochelatase: FECH (121355721).

Reaction sequence 2 (genes listed for only part of it)
1. 4-Hydroxybenzoate + all-trans-Polyprenyl diphosphate => 4-Hydroxy-3-polyprenylbenzoate. all-trans-Polyprenyl diphosphate + 4-Hydroxybenzoate <=> 4-Hydroxy-3-polyprenylbenzoate + Diphosphate (R05000, EC 2.5.1.39). Catalysed by 4-hydroxybenzoate polyprenyltransferase: COQ2 (121360480).
2. 4-Hydroxy-3-polyprenylbenzoate => 3,4-Dihydroxy-5-polyprenylbenzoate. 4-Hydroxy-3-polyprenylbenzoate + 2 Reduced [2Fe-2S] ferredoxin + Oxygen + 2 H+ <=> 3,4-Dihydroxy-5-polyprenylbenzoate + 2 Oxidized [2Fe-2S] ferredoxin + H2O (R08770, EC 1.14.15.45). Catalysed by 4-hydroxy-3-polyprenylbenzoate 5-hydroxylase / 2-methoxy-6-polyprenylphenol 4-hydroxylase: COQ6 (121356042).
3. 3,4-Dihydroxy-5-polyprenylbenzoate => 3-Methoxy-4-hydroxy-5-polyprenylbenzoate. 3,4-Dihydroxy-5-polyprenylbenzoate + S-Adenosyl-L-methionine <=> 3-Methoxy-4-hydroxy-5-polyprenylbenzoate + S-Adenosyl-L-homocysteine (R08771, EC 2.1.1.114). Catalysed by polyprenyldihydroxybenzoate methyltransferase / 3-demethylubiquinol 3-O-methyltransferase: COQ3 (121359303).
4. 3-Methoxy-4-hydroxy-5-polyprenylbenzoate => 2-Polyprenyl-6-methoxyphenol. 3-Methoxy-4-hydroxy-5-polyprenylbenzoate <=> 2-Polyprenyl-6-methoxyphenol + CO2 (R08772, EC 4.1.1.130). Catalysed by 4-hydroxy-3-methoxy-5-polyprenylbenzoate decarboxylase: COQ4 (121357561).
5. 2-Polyprenyl-6-methoxyphenol => 2-Methoxy-6-all-trans-polyprenyl-1,4-benzoquinol. 2-Polyprenyl-6-methoxyphenol + 2 Reduced [2Fe-2S] ferredoxin + Oxygen + 2 H+ <=> 2-Methoxy-6-all-trans-polyprenyl-1,4-benzoquinol + 2 Oxidized [2Fe-2S] ferredoxin + H2O (R13426, EC 1.14.15.46). Catalysed by 4-hydroxy-3-polyprenylbenzoate 5-hydroxylase / 2-methoxy-6-polyprenylphenol 4-hydroxylase: COQ6.
6. 2-Methoxy-6-all-trans-polyprenyl-1,4-benzoquinol => 5-Methoxy-2-methyl-3-(all-trans-polyprenyl)benzene-1,4-diol. S-Adenosyl-L-methionine + 2-Methoxy-6-all-trans-polyprenyl-1,4-benzoquinol <=> S-Adenosyl-L-homocysteine + 5-Methoxy-2-methyl-3-(all-trans-polyprenyl)benzene-1,4-diol (R09737, EC 2.1.1.201). Catalysed by 2-methoxy-6-polyprenyl-1,4-benzoquinol methylase: COQ5 (121365128).
7. 5-Methoxy-2-methyl-3-(all-trans-polyprenyl)benzene-1,4-diol => 2-Polyprenyl-3-methyl-6-methoxy-1,4-benzoquinone. Reaction R13456. No gene is listed for this step.
8. 2-Polyprenyl-3-methyl-6-methoxy-1,4-benzoquinone => 2-Polyprenyl-3-methyl-5-hydroxy-6-methoxy-1,4-benzoquinone. 2-Polyprenyl-3-methyl-6-methoxy-1,4-benzoquinone + NADH + Oxygen <=> 2-Polyprenyl-3-methyl-5-hydroxy-6-methoxy-1,4-benzoquinone + NAD+ + H2O (R13408, EC 1.14.13.253). Catalysed by 3-demethoxyubiquinone 3-hydroxylase (NADH): COQ7 (121350946).
9. 2-Polyprenyl-3-methyl-5-hydroxy-6-methoxy-1,4-benzoquinone => Ubiquinone. 2-Polyprenyl-3-methyl-5-hydroxy-6-methoxy-1,4-benzoquinone + S-Adenosyl-L-methionine <=> Ubiquinone + S-Adenosyl-L-homocysteine (R08781, EC 2.1.1.64). Catalysed by polyprenyldihydroxybenzoate methyltransferase / 3-demethylubiquinol 3-O-methyltransferase: COQ3.

Reaction sequence 3
1. IMP => N6-(1,2-Dicarboxyethyl)-AMP. GTP + IMP + L-Aspartate <=> GDP + Orthophosphate + N6-(1,2-Dicarboxyethyl)-AMP (R01135, EC 6.3.4.4). Catalysed by adenylosuccinate synthase: ADSS1 (121358190), ADSS2 (121358560).
2. N6-(1,2-Dicarboxyethyl)-AMP => AMP. N6-(1,2-Dicarboxyethyl)-AMP <=> Fumarate + AMP (R01083, EC 4.3.2.2). Catalysed by adenylosuccinate lyase: ADSL (121361156).
3. AMP => ADP. ATP + AMP <=> 2 ADP (R00127, EC 2.7.4.3). Catalysed by adenylate kinase: AK2 (121349949), AK8 (121357583), AK1 (121357605), AK7 (121358194), AK5 (121361920), AK4 (121361963); adenylate kinase: AK6 (121351314); adenylate/nucleoside-diphosphate kinase: AK9 (121359296). Alternatively: Nucleoside triphosphate + AMP <=> NDP + ADP (R00333, EC 2.7.4.10). Catalysed by nucleoside-triphosphate--adenylate kinase: AK3 (121363658).
4. ADP => ATP. ATP + NDP <=> ADP + Nucleoside triphosphate (R00331, EC 2.7.4.6). Catalysed by nucleoside-diphosphate kinase: 121350665, NME3 (121350667), NME7 (121351550), 121355072, 121363814, 121363890; adenylate/nucleoside-diphosphate kinase: AK9.

Reaction sequence 4
1. UMP <=> UDP. ATP + UMP <=> ADP + UDP (R00158, EC 2.7.4.14). Catalysed by UMP-CMP kinase: CMPK1 (121362141); UMP-CMP kinase 2, mitochondrial: CMPK2 (121359148).
2. UDP <=> UTP. ATP + UDP <=> ADP + UTP (R00156, EC 2.7.4.6). Catalysed by nucleoside-diphosphate kinase: 121350665, NME3, NME7, 121355072, 121363814, 121363890; adenylate/nucleoside-diphosphate kinase: AK9.
3. UTP => CTP. ATP + UTP + Ammonia <=> ADP + Orthophosphate + CTP (R00571, EC 6.3.4.2). Catalysed by CTP synthase: CTPS2 (121356282), CTPS1 (121359927). Alternatively: ATP + UTP + L-Glutamine + H2O <=> ADP + Orthophosphate + CTP + L-Glutamate (R00573, EC 6.3.4.2). Catalysed by CTP synthase: CTPS2, CTPS1.
4. CTP <=> CDP. ATP + CDP <=> ADP + CTP (R00570, EC 2.7.4.6). Catalysed by nucleoside-diphosphate kinase: 121350665, NME3, NME7, 121355072, 121363814, 121363890; adenylate/nucleoside-diphosphate kinase: AK9.

Reaction sequence 5
1. Tetrahydrofolate => 5,10-Methylenetetrahydrofolate. 5,10-Methylenetetrahydrofolate + Glycine + H2O <=> Tetrahydrofolate + L-Serine (R00945, EC 2.1.2.1). Catalysed by glycine hydroxymethyltransferase: SHMT1 (121350771), SHMT2 (121357466).
2. 5,10-Methylenetetrahydrofolate <=> 5,10-Methenyltetrahydrofolate. 5,10-Methylenetetrahydrofolate + NADP+ <=> 5,10-Methenyltetrahydrofolate + NADPH (R01220, EC 1.5.1.5). Catalysed by methylenetetrahydrofolate dehydrogenase (NADP+) / methenyltetrahydrofolate cyclohydrolase / formyltetrahydrofolate synthetase: MTHFD1 (121358274). Alternatively: 5,10-Methylenetetrahydrofolate + NAD+ <=> 5,10-Methenyltetrahydrofolate + NADH (R01218, EC 1.5.1.15). Catalysed by methylenetetrahydrofolate dehydrogenase(NAD+) / 5,10-methenyltetrahydrofolate cyclohydrolase: 121349320, MTHFD2 (121355610).
3. 5,10-Methenyltetrahydrofolate <=> 10-Formyltetrahydrofolate. 5,10-Methenyltetrahydrofolate + H2O <=> 10-Formyltetrahydrofolate + H+ (R01655, EC 3.5.4.9). Catalysed by methylenetetrahydrofolate dehydrogenase (NADP+) / methenyltetrahydrofolate cyclohydrolase / formyltetrahydrofolate synthetase: MTHFD1; methylenetetrahydrofolate dehydrogenase(NAD+) / 5,10-methenyltetrahydrofolate cyclohydrolase: 121349320, MTHFD2.
4. 10-Formyltetrahydrofolate => Tetrahydrofolate. Tetrahydrofolate + Formate + ATP <=> ADP + Orthophosphate + 10-Formyltetrahydrofolate (R00943, EC 6.3.4.3). Catalysed by methylenetetrahydrofolate dehydrogenase (NADP+) / methenyltetrahydrofolate cyclohydrolase / formyltetrahydrofolate synthetase: MTHFD1; monofunctional C1-tetrahydrofolate synthase, mitochondrial: MTHFD1L (121354963).

Reaction sequence 6
1. Pantothenate => D-4'-Phosphopantothenate. ATP + Pantothenate <=> ADP + D-4'-Phosphopantothenate (R03018, EC 2.7.1.33). Catalysed by type II pantothenate kinase: PANK1 (121350037), PANK3 (121364585), PANK2 (121364706).
2. D-4'-Phosphopantothenate => (R)-4'-Phosphopantothenoyl-L-cysteine. ATP + D-4'-Phosphopantothenate + L-Cysteine <=> AMP + Diphosphate + (R)-4'-Phosphopantothenoyl-L-cysteine (R04230, EC 6.3.2.51). Catalysed by phosphopantothenate---cysteine ligase (ATP): PPCS (121351424).
3. (R)-4'-Phosphopantothenoyl-L-cysteine => Pantetheine 4'-phosphate. (R)-4'-Phosphopantothenoyl-L-cysteine <=> Pantetheine 4'-phosphate + CO2 (R03269, EC 4.1.1.36). Catalysed by phosphopantothenoylcysteine decarboxylase: PPCDC (121365536).
4. Pantetheine 4'-phosphate => Dephospho-CoA. ATP + Pantetheine 4'-phosphate <=> Diphosphate + Dephospho-CoA (R03035, EC 2.7.7.3). Catalysed by phosphopantetheine adenylyltransferase / dephospho-CoA kinase: COASY (121351150).
5. Dephospho-CoA => CoA. ATP + Dephospho-CoA <=> ADP + CoA (R00130, EC 2.7.1.24). Catalysed by phosphopantetheine adenylyltransferase / dephospho-CoA kinase: COASY.

Reaction sequence 7
1. GTP => (8S)-3',8-Cyclo-7,8-dihydroguanosine 5'-triphosphate. GTP + S-Adenosyl-L-methionine + Reduced acceptor <=> (8S)-3',8-Cyclo-7,8-dihydroguanosine 5'-triphosphate + 5'-Deoxyadenosine + L-Methionine + Acceptor (R09394, EC 4.1.99.22). Catalysed by GTP 3',8-cyclase / cyclic pyranopterin monophosphate synthase: MOCS1 (121358542).
2. (8S)-3',8-Cyclo-7,8-dihydroguanosine 5'-triphosphate => Precursor Z. (8S)-3',8-Cyclo-7,8-dihydroguanosine 5'-triphosphate + H2O <=> Precursor Z + Diphosphate (R11372, EC 4.6.1.17). Catalysed by GTP 3',8-cyclase / cyclic pyranopterin monophosphate synthase: MOCS1.
3. Precursor Z => Molybdopterin. Precursor Z + 2 Thiocarboxy-[sulfur-carrier protein] <=> Molybdopterin + 2 Sulfur-carrier protein (R09395, EC 2.8.1.12). Catalysed by molybdopterin synthase catalytic subunit: 121352831.
4. Molybdopterin => Adenylated molybdopterin. ATP + Molybdopterin <=> Diphosphate + Adenylated molybdopterin (R09726, EC 2.7.7.75). Catalysed by gephyrin: GPHN (121349439).
5. Adenylated molybdopterin => Molybdoenzyme molybdenum cofactor. Adenylated molybdopterin + Molybdate <=> Molybdoenzyme molybdenum cofactor + AMP + H2O (R09735, EC 2.10.1.1). Catalysed by gephyrin: GPHN.

Reaction sequence 8
1. Octanoyl-[acp] => [Glycine cleavage system H]-N6-octanoyl-L-lysine. Octanoyl-[acp] + Glycine cleavage system H <=> [Glycine cleavage system H]-N6-octanoyl-L-lysine + Acyl-carrier protein (R12428, EC 2.3.1.181). Catalysed by lipoyl(octanoyl) transferase 2: LIPT2 (121349702).
2. [Glycine cleavage system H]-N6-octanoyl-L-lysine => Dihydrolipoylprotein. [Glycine cleavage system H]-N6-octanoyl-L-lysine + [Fe-S] cluster scaffold protein carrying a [4Fe-4S]2+ cluster + 2 S-Adenosyl-L-methionine + 2 Reduced [2Fe-2S] ferredoxin + 8 H+ <=> Dihydrolipoylprotein + [Fe-S] cluster scaffold protein + 2 Hydrogen sulfide + 4 Fe2+ + 2 L-Methionine + 2 5'-Deoxyadenosine + 2 Oxidized [2Fe-2S] ferredoxin (R12424, EC 2.8.1.8). Catalysed by lipoyl synthase: LIAS (121349576).
3. Dihydrolipoylprotein => Enzyme N6-(dihydrolipoyl)lysine. Dihydrolipoylprotein + Lipoyl-carrier protein E2 <=> Glycine cleavage system H + Enzyme N6-(dihydrolipoyl)lysine (R12432, EC 2.3.1.204). Catalysed by lipoyltransferase 1: LIPT1 (121354108).

Reaction sequence 9
1. L-Glutamate => gamma-L-Glutamyl-L-cysteine. ATP + L-Glutamate + L-Cysteine <=> ADP + Orthophosphate + gamma-L-Glutamyl-L-cysteine (R00894, EC 6.3.2.2). Catalysed by glutamate---cysteine ligase catalytic subunit: GCLC (121358851); glutamate---cysteine ligase regulatory subunit: GCLM (121361915).
2. gamma-L-Glutamyl-L-cysteine => Glutathione. ATP + gamma-L-Glutamyl-L-cysteine + Glycine <=> ADP + Orthophosphate + Glutathione (R00497, EC 6.3.2.3). Catalysed by glutathione synthase: GSS (121359592).

Reaction sequence 10 (genes listed for only part of it)
1. L-Tryptophan => L-Formylkynurenine. L-Tryptophan + Oxygen <=> L-Formylkynurenine (R00678, EC 1.13.11.11, 1.13.11.52). Catalysed by tryptophan 2,3-dioxygenase: TDO2 (121360368); indoleamine 2,3-dioxygenase: 121359402.
2. L-Formylkynurenine => L-Kynurenine. L-Formylkynurenine + H2O <=> Formate + L-Kynurenine (R01959, EC 3.5.1.9). Catalysed by arylformamidase: AFMID (121352790).
3. L-Kynurenine => 3-Hydroxy-L-kynurenine. L-Kynurenine + Oxygen + NADPH + H+ <=> 3-Hydroxy-L-kynurenine + NADP+ + H2O (R01960, EC 1.14.13.9). Catalysed by kynurenine 3-monooxygenase: KMO (121364434).
4. 3-Hydroxy-L-kynurenine => 3-Hydroxyanthranilate. 3-Hydroxy-L-kynurenine + H2O <=> 3-Hydroxyanthranilate + L-Alanine (R02668, EC 3.7.1.3). Catalysed by kynureninase: KYNU (121356596).
5. 3-Hydroxyanthranilate => 2-Amino-3-carboxymuconate semialdehyde. 3-Hydroxyanthranilate + Oxygen <=> 2-Amino-3-carboxymuconate semialdehyde (R02665, EC 1.13.11.6). Catalysed by 3-hydroxyanthranilate 3,4-dioxygenase: HAAO (121358721).
6. 2-Amino-3-carboxymuconate semialdehyde => Quinolinate. Quinolinate + H2O <=> 2-Amino-3-carboxymuconate semialdehyde (R04293). Non-enzymatic.
7. Quinolinate => Nicotinate D-ribonucleotide. Reaction R03348. No gene is listed for this step.
8. Nicotinate D-ribonucleotide => Deamino-NAD+. ATP + Nicotinate D-ribonucleotide <=> Diphosphate + Deamino-NAD+ (R03005, EC 2.7.7.1, 2.7.7.18). Catalysed by nicotinamide mononucleotide adenylyltransferase: NMNAT1 (121349656), NMNAT2 (121360097), NMNAT3 (121364098).
9. Deamino-NAD+ => NAD+. ATP + Deamino-NAD+ + L-Glutamine + H2O <=> AMP + Diphosphate + NAD+ + L-Glutamate (R00257, EC 6.3.5.1). Catalysed by NAD+ synthase (glutamine-hydrolysing): NADSYN1 (121349097).

Reaction sequence 11 (genes listed for only part of it)
1. D-Glucose 1-phosphate => UDP-glucose. UTP + D-Glucose 1-phosphate <=> Diphosphate + UDP-glucose (R00289, EC 2.7.7.9). Catalysed by UTP--glucose-1-phosphate uridylyltransferase: UGP2 (121358808).
2. UDP-glucose => UDP-glucuronate. UDP-glucose + H2O + 2 NAD+ <=> UDP-glucuronate + 2 NADH + 2 H+ (R00286, EC 1.1.1.22). Catalysed by UDPglucose 6-dehydrogenase: UGDH (121348935).
3. UDP-glucuronate => beta-D-Glucuronoside. UDP-glucuronate + ROH <=> UDP + beta-D-Glucuronoside (R01383, EC 2.4.1.17). Catalysed by glucuronosyltransferase: 121352642, 121352656, 121360229.
4. beta-D-Glucuronoside => D-Glucuronate. H2O + beta-D-Glucuronoside <=> D-Glucuronate + Alcohol (R01478, EC 3.2.1.31). Catalysed by beta-glucuronidase: GUSB (121361619).
5. D-Glucuronate => L-Gulonate. L-Gulonate + NADP+ <=> D-Glucuronate + NADPH + H+ (R01481, EC 1.1.1.2). Catalysed by alcohol dehydrogenase (NADP+): AKR1A1 (121362232).
6. L-Gulonate => L-Gulono-1,4-lactone. L-Gulono-1,4-lactone + H2O <=> L-Gulonate (R02933, EC 3.1.1.17). Catalysed by gluconolactonase: RGN (121354098), 121354100.
7. L-Gulono-1,4-lactone => Ascorbate. Reaction R03184 then R00647 or R10053. No gene is listed for this step.

Reaction sequence 12
1. L-Glutamine => Carbamoyl phosphate. 2 ATP + L-Glutamine + HCO3- + H2O <=> 2 ADP + Orthophosphate + L-Glutamate + Carbamoyl phosphate (R00575, EC 6.3.5.5). Catalysed by carbamoyl-phosphate synthase / aspartate carbamoyltransferase / dihydroorotase: CAD (121355675).
2. Carbamoyl phosphate => N-Carbamoyl-L-aspartate. Carbamoyl phosphate + L-Aspartate <=> Orthophosphate + N-Carbamoyl-L-aspartate (R01397, EC 2.1.3.2). Catalysed by carbamoyl-phosphate synthase / aspartate carbamoyltransferase / dihydroorotase: CAD.
3. N-Carbamoyl-L-aspartate => (S)-Dihydroorotate. (S)-Dihydroorotate + H2O <=> N-Carbamoyl-L-aspartate (R01993, EC 3.5.2.3). Catalysed by carbamoyl-phosphate synthase / aspartate carbamoyltransferase / dihydroorotase: CAD.
4. (S)-Dihydroorotate => Orotate. (S)-Dihydroorotate + Quinone <=> Orotate + Hydroquinone (R01868, EC 1.3.5.2). Catalysed by dihydroorotate dehydrogenase: DHODH (121362325).
5. Orotate + 5-Phospho-alpha-D-ribose 1-diphosphate => Orotidine 5'-phosphate. Orotidine 5'-phosphate + Diphosphate <=> Orotate + 5-Phospho-alpha-D-ribose 1-diphosphate (R01870, EC 2.4.2.10). Catalysed by uridine monophosphate synthetase: UMPS (121356734).
6. Orotidine 5'-phosphate => UMP. Orotidine 5'-phosphate <=> UMP + CO2 (R00965, EC 4.1.1.23). Catalysed by uridine monophosphate synthetase: UMPS.

Reaction sequence 13 (genes listed for only part of it)
1. L-Glutamyl-tRNA(Glu) => (S)-4-Amino-5-oxopentanoate. Reaction R04109. No gene is listed for this step.
2. (S)-4-Amino-5-oxopentanoate => 5-Aminolevulinate. Reaction R02272. No gene is listed for this step.
3. 5-Aminolevulinate => Porphobilinogen. Reaction R00036 (ALAD), as in step 2 of reaction sequence 1.
4. Porphobilinogen => Hydroxymethylbilane. Reaction R00084 (HMBS), as in step 3 of reaction sequence 1.
5. Hydroxymethylbilane => Uroporphyrinogen III. Reaction R03165 (UROS), as in step 4 of reaction sequence 1.
6. Uroporphyrinogen III => Coproporphyrinogen III. Reaction R03197 (UROD), as in step 5 of reaction sequence 1.
7. Coproporphyrinogen III => Coproporphyrin III. Coproporphyrinogen III + 3 Oxygen <=> Coproporphyrin III + 3 Hydrogen peroxide (R04178, EC 1.3.3.15). Catalysed by protoporphyrinogen/coproporphyrinogen III oxidase: PPOX.
8. Coproporphyrin III => Fe-coproporphyrin III. Fe-coproporphyrin III + 2 H+ <=> Coproporphyrin III + Fe2+ (R11329, EC 4.99.1.9). Catalysed by protoporphyrin/coproporphyrin ferrochelatase: FECH.
9. Fe-coproporphyrin III => Heme. Reaction R11522. No gene is listed for this step.

Reaction sequence 14 (genes listed for only part of it)
1. L-Aspartate => Iminoaspartate. L-Aspartate + NAD+ <=> Iminoaspartate + NADH + H+ (R07410, EC 1.4.1.21). Catalysed by aspartate dehydrogenase: ASPDH (121348556). Alternatively: L-Aspartate + NADP+ <=> Iminoaspartate + NADPH + H+ (R07407, EC 1.4.1.21). Catalysed by aspartate dehydrogenase: ASPDH.
2. Iminoaspartate => Quinolinate. Reaction R04292. No gene is listed for this step.
3. Quinolinate => Nicotinate D-ribonucleotide. Reaction R03348. No gene is listed for this step.
4. Nicotinate D-ribonucleotide => Deamino-NAD+. Reaction R03005 (NMNAT1, NMNAT2, NMNAT3), as in step 8 of reaction sequence 10.
5. Deamino-NAD+ => NAD+. Reaction R00257 (NADSYN1), as in step 9 of reaction sequence 10.

Reaction sequence 15
1. Octanoyl-[acp] => [Lipoyl-carrier protein E2]-N6-octanoyl-L-lysine. Octanoyl-[acp] + Lipoyl-carrier protein E2 <=> [Lipoyl-carrier protein E2]-N6-octanoyl-L-lysine + Acyl-carrier protein (R12427, EC 2.3.1.181). Catalysed by lipoyltransferase 1: LIPT1.
2. [Lipoyl-carrier protein E2]-N6-octanoyl-L-lysine => Enzyme N6-(dihydrolipoyl)lysine. [Lipoyl-carrier protein E2]-N6-octanoyl-L-lysine + [Fe-S] cluster scaffold protein carrying a [4Fe-4S]2+ cluster + 2 S-Adenosyl-L-methionine + 2 Reduced [2Fe-2S] ferredoxin + 8 H+ <=> Enzyme N6-(dihydrolipoyl)lysine + [Fe-S] cluster scaffold protein + 2 Hydrogen sulfide + 4 Fe2+ + 2 L-Methionine + 2 5'-Deoxyadenosine + 2 Oxidized [2Fe-2S] ferredoxin (R12423, EC 2.8.1.8). Catalysed by lipoyl synthase: LIAS.
3. From the substrate of step 1: Octanoyl-[acp] => [Glycine cleavage system H]-N6-octanoyl-L-lysine. Reaction R12428 (LIPT2), as in step 1 of reaction sequence 8.
4. [Glycine cleavage system H]-N6-octanoyl-L-lysine => Dihydrolipoylprotein. Reaction R12424 (LIAS), as in step 2 of reaction sequence 8.

Further reactions
  L-Glutamate => L-Glutamyl-tRNA(Glu). tRNA(Glu) + L-Glutamate + ATP <=> L-Glutamyl-tRNA(Glu) + Diphosphate + AMP (R05578, EC 6.1.1.17). Catalysed by glutamyl-tRNA synthetase: EARS2 (121365840); bifunctional glutamyl/prolyl-tRNA synthetase: EPRS1 (121358544).
  Malonyl-[acp] methyl ester => 3-Ketoglutaryl-[acp] methyl ester. Malonyl-[acp] methyl ester + Malonyl-[acyl-carrier protein] <=> 3-Ketoglutaryl-[acp] methyl ester + CO2 + Acyl-carrier protein (R10115, EC 2.3.1.179). Catalysed by 3-oxoacyl-[acyl-carrier-protein] synthase II: OXSM (121353152).
  Glutaryl-[acp] methyl ester => 3-Ketopimeloyl-[acp] methyl ester. Glutaryl-[acp] methyl ester + Malonyl-[acyl-carrier protein] <=> 3-Ketopimeloyl-[acp] methyl ester + CO2 + Acyl-carrier protein (R10119, EC 2.3.1.179). Catalysed by 3-oxoacyl-[acyl-carrier-protein] synthase II: OXSM.
  Riboflavin => FMN. ATP + Riboflavin <=> ADP + FMN (R00549, EC 2.7.1.26). Catalysed by riboflavin kinase: RFK (121363338).
  FMN => FAD. ATP + FMN <=> Diphosphate + FAD (R00161, EC 2.7.7.2). Catalysed by FAD synthetase: FLAD1 (121352207).
  5-Methoxy-2-methyl-3-(all-trans-polyprenyl)benzene-1,4-diol => 3-Demethylubiquinol. 5-Methoxy-2-methyl-3-(all-trans-polyprenyl)benzene-1,4-diol + Reduced acceptor + Oxygen <=> 3-Demethylubiquinol + Acceptor + H2O (R12067, EC 1.14.99.60). Catalysed by 3-demethoxyubiquinol 3-hydroxylase: COQ7.
  Cob(II)yrinate a,c diamide => Adenosyl cobyrinate a,c diamide. 2 ATP + 2 Cob(II)yrinate a,c diamide + [Reduced NADPH---hemoprotein reductase] <=> 2 Triphosphate + 2 Adenosyl cobyrinate a,c diamide + [Oxidized NADPH---hemoprotein reductase] (R12184, EC 2.5.1.17). Catalysed by cob(I)alamin adenosyltransferase: MMAB (121365114).
  D-Fructose 6-phosphate => D-Mannose 6-phosphate. D-Mannose 6-phosphate <=> D-Fructose 6-phosphate (R00772, EC 5.3.1.8). Catalysed by mannose-6-phosphate isomerase: MPI (121365502).
  D-Mannose 6-phosphate <=> D-Mannose 1-phosphate (R01818, EC 5.4.2.8). Catalysed by phosphomannomutase: PMM2 (121350995), PMM1 (121361195).
  D-Mannose 1-phosphate => GDP-mannose. GTP + D-Mannose 1-phosphate <=> Diphosphate + GDP-mannose (R00885, EC 2.7.7.13). Catalysed by mannose-1-phosphate guanylyltransferase: GMPPB (121350385), GMPPA (121356791).
  Dihydropteroate => Dihydrofolate. ATP + Dihydropteroate + L-Glutamate <=> ADP + Orthophosphate + Dihydrofolate (R02237, EC 6.3.2.17). Catalysed by folylpolyglutamate synthase: FPGS (121357538).
  Dihydrofolate <=> Tetrahydrofolate. Tetrahydrofolate + NAD+ <=> Dihydrofolate + NADH + H+ (R00936, EC 1.5.1.3). Catalysed by dihydrofolate reductase: DHFR (121351310).
  Dihydrofolate <=> Tetrahydrofolate. Tetrahydrofolate + NADP+ <=> Dihydrofolate + NADPH + H+ (R00939, EC 1.5.1.3). Catalysed by dihydrofolate reductase: DHFR.
  2-Oxo-3-hydroxy-4-phosphobutanoate <=> O-Phospho-4-hydroxy-L-threonine. O-Phospho-4-hydroxy-L-threonine + 2-Oxoglutarate <=> 2-Oxo-3-hydroxy-4-phosphobutanoate + L-Glutamate (R05085, EC 2.6.1.52). Catalysed by phosphoserine aminotransferase: PSAT1 (121351829).
  Pyridoxine phosphate => Pyridoxal phosphate. Pyridoxine phosphate + Oxygen <=> Hydrogen peroxide + Pyridoxal phosphate (R00278, EC 1.4.3.5). Catalysed by pyridoxamine 5'-phosphate oxidase: PNPO (121356960).
  Thiamin monophosphate => Thiamine. Thiamin monophosphate + H2O <=> Thiamine + Orthophosphate (R02135, EC 3.1.3.1). Catalysed by alkaline phosphatase: ALPL (121351349), ALPI (121353693), 121353709.
  Thiamine => Thiamin diphosphate. ATP + Thiamine <=> AMP + Thiamin diphosphate (R00619, EC 2.7.6.2). Catalysed by thiamine pyrophosphokinase: TPK1 (121353198).
  L-Valine <=> 3-Methyl-2-oxobutanoic acid. L-Valine + 2-Oxoglutarate <=> 3-Methyl-2-oxobutanoic acid + L-Glutamate (R01214, EC 2.6.1.42). Catalysed by branched-chain amino acid aminotransferase: BCAT1 (121362698).
  3-Aminopropanal => beta-Alanine. 3-Aminopropanal + NAD+ + H2O <=> beta-Alanine + NADH + H+ (R00904, EC 1.2.1.3). Catalysed by aldehyde dehydrogenase (NAD+): 121361616, 121361618, ALDH2 (121364960).
  7,8-Dihydroneopterin 3'-triphosphate => 7,8-Dihydroneopterin. 7,8-Dihydroneopterin 3'-triphosphate + 3 H2O <=> 7,8-Dihydroneopterin + 3 Orthophosphate (R04620, EC 3.1.3.1). Catalysed by alkaline phosphatase: ALPL, ALPI, 121353709.
  Phylloquinol => Vitamin K1 epoxide. Gla protein + Vitamin K1 epoxide + H2O <=> Gla protein precursor + Phylloquinol + CO2 + Oxygen (R05144, EC 4.1.1.90). Catalysed by vitamin K-dependent gamma-carboxylase: GGCX (121359598).
  Vitamin K1 epoxide => Phylloquinone. Phylloquinone + Oxidized dithiothreitol + H2O <=> Vitamin K1 epoxide + Dithiothreitol (R03511, EC 1.17.4.4). Catalysed by vitamin-K-epoxide reductase (warfarin-sensitive): 121352738, VKORC1L1 (121361665).
  Heme => Heme O. Heme + H2O + trans,trans-Farnesyl diphosphate <=> Heme O + Diphosphate (R07411, EC 2.5.1.141). Catalysed by heme o synthase: 121354190.
  Heme O => Heme A. Heme O + H2O + 2 Acceptor <=> Heme A + 2 Reduced acceptor (R07412, EC 1.17.99.9). Catalysed by heme a synthase: COX15 (121350135).
  GTP => 7,8-Dihydroneopterin 3'-triphosphate. GTP + H2O <=> 7,8-Dihydroneopterin 3'-triphosphate + Formate (R00424, EC 3.5.4.16). Catalysed by GTP cyclohydrolase IA: GCH1 (121358667).
  7,8-Dihydroneopterin 3'-triphosphate => 6-Pyruvoyltetrahydropterin. 7,8-Dihydroneopterin 3'-triphosphate <=> 6-Pyruvoyltetrahydropterin + Triphosphate (R04286, EC 4.2.3.12). Catalysed by 6-pyruvoyltetrahydropterin/6-carboxytetrahydropterin synthase: PTS (121355746).
  6-Pyruvoyltetrahydropterin => Tetrahydrobiopterin. Tetrahydrobiopterin + 2 NADP+ <=> 6-Pyruvoyltetrahydropterin + 2 NADPH + 2 H+ (R08208, EC 1.1.1.153). Catalysed by sepiapterin reductase: SPR (121352050).
  Menaquinol => 2,3-Epoxymenaquinone. 2,3-Epoxymenaquinone + Gla protein + H2O <=> Menaquinol + Gla protein precursor + CO2 + Oxygen (R09991, EC 4.1.1.90). Catalysed by vitamin K-dependent gamma-carboxylase: GGCX.
  2,3-Epoxymenaquinone => Menaquinone. 2,3-Epoxymenaquinone + Dithiothreitol <=> Menaquinone + Oxidized dithiothreitol + H2O (R09992, EC 1.17.4.4). Catalysed by vitamin-K-epoxide reductase (warfarin-sensitive): 121352738, VKORC1L1.
  NAD+ => NADP+. ATP + NAD+ <=> ADP + NADP+ (R00104, EC 2.7.1.23). Catalysed by NAD+ kinase: NADK (121351493), NADK2 (121352842).
  Dihydrofolate <=> Folate. Dihydrofolate + NAD+ <=> Folate + NADH + H+ (R02235, EC 1.5.1.3). Catalysed by dihydrofolate reductase: DHFR.
  Folate => Tetrahydrofolate. Tetrahydrofolate + 2 NAD+ <=> Folate + 2 NADH + 2 H+ (R00937, EC 1.5.1.3). Catalysed by dihydrofolate reductase: DHFR.
  Tetrahydrofolate <=> THF-L-glutamate. ATP + Tetrahydrofolate + L-Glutamate <=> ADP + Orthophosphate + THF-L-glutamate (R00942, EC 6.3.2.17). Catalysed by folylpolyglutamate synthase: FPGS.
  Folate => Tetrahydrofolate. Tetrahydrofolate + 2 NADP+ <=> Folate + 2 NADPH + 2 H+ (R00940, EC 1.5.1.3). Catalysed by dihydrofolate reductase: DHFR.
  Dihydrofolate <=> Folate. Dihydrofolate + NADP+ <=> Folate + NADPH + H+ (R02236, EC 1.5.1.3). Catalysed by dihydrofolate reductase: DHFR.
  Enzyme N6-(dihydrolipoyl)lysine <=> Enzyme N6-(lipoyl)lysine. Enzyme N6-(dihydrolipoyl)lysine + NAD+ <=> Enzyme N6-(lipoyl)lysine + NADH + H+ (R07618, EC 1.8.1.4). Catalysed by dihydrolipoyl dehydrogenase: DLD (121357380).
  beta-Carotene => Retinal. beta-Carotene + Oxygen <=> 2 Retinal (R00032, EC 1.13.11.63). Catalysed by beta-carotene 15,15'-dioxygenase: BCO1 (121348928).
  Pyridoxal <=> Pyridoxal phosphate. Pyridoxal phosphate + H2O <=> Pyridoxal + Orthophosphate (R00173, EC 3.1.3.74). Catalysed by pyridoxal phosphatase: PDXP (121361203); pyridoxal phosphate phosphatase PHOSPHO2: PHOSPHO2 (121356428).
  Pyridoxal <=> Pyridoxal phosphate. ATP + Pyridoxal <=> ADP + Pyridoxal phosphate (R00174, EC 2.7.1.35). Catalysed by pyridoxine kinase: PDXK (121364511).
  L-Methionine => S-Adenosyl-L-methionine. Orthophosphate + Diphosphate + S-Adenosyl-L-methionine <=> ATP + L-Methionine + H2O (R00177, EC 2.5.1.6). Catalysed by S-adenosylmethionine synthetase: MAT1A (121357250), MAT2A (121359767), MAT2B (121364616).
  Nicotinate => Nicotinate D-ribonucleotide. Nicotinate D-ribonucleotide + Diphosphate + ADP + Orthophosphate <=> Nicotinate + 5-Phospho-alpha-D-ribose 1-diphosphate + ATP + H2O + H+ (R01724, EC 6.3.4.21). Catalysed by nicotinate phosphoribosyltransferase: NAPRT (121349295).
  Cob(I)alamin => Cobamide coenzyme. ATP + Cob(I)alamin <=> Triphosphate + Cobamide coenzyme (R01492, EC 2.5.1.17). Catalysed by cob(I)alamin adenosyltransferase: MMAB.
  Pyridoxine <=> Pyridoxine phosphate. ATP + Pyridoxine <=> ADP + Pyridoxine phosphate (R01909, EC 2.7.1.35). Catalysed by pyridoxine kinase: PDXK.
  Pyridoxine <=> Pyridoxine phosphate. Pyridoxine + Orthophosphate <=> Pyridoxine phosphate + H2O (R01911, EC 3.1.3.74). Catalysed by pyridoxal phosphatase: PDXP; pyridoxal phosphate phosphatase PHOSPHO2: PHOSPHO2.
  Retinol <=> Retinal. Retinol + NAD+ <=> Retinal + NADH + H+ (R02124, EC 1.1.1.105). Catalysed by all-trans-retinol dehydrogenase (NAD+): 121356837, 121356882.
  3-(4-Hydroxyphenyl)pyruvate => Homogentisate. 3-(4-Hydroxyphenyl)pyruvate + Oxygen <=> Homogentisate + CO2 (R02521, EC 1.13.11.27). Catalysed by 4-hydroxyphenylpyruvate dioxygenase: HPD (121365121).
  L-Cysteine => [Enzyme]-S-sulfanylcysteine. [Enzyme]-cysteine + L-Cysteine <=> [Enzyme]-S-sulfanylcysteine + L-Alanine (R07460, EC 2.8.1.7). Catalysed by cysteine desulfurase: NFS1 (121365892).
  Retinol <=> Retinal. Retinol + NADP+ <=> Retinal + NADPH + H+ (R08379, EC 1.1.1.300). Catalysed by short-chain dehydrogenase/reductase 3: DHRS3 (121358418); retinol dehydrogenase 12: 121349569.
  7,8-Dihydrobiopterin => Tetrahydrobiopterin. Tetrahydrobiopterin + NADP+ <=> 7,8-Dihydrobiopterin + NADPH + H+ (R11765, EC 1.5.1.3). Catalysed by dihydrofolate reductase: DHFR.
  THF-polyglutamate <=> THF-polyglutamate. ATP + THF-polyglutamate(n) + L-Glutamate <=> ADP + Orthophosphate + THF-polyglutamate(n+1) (R04241, EC 6.3.2.17). Catalysed by folylpolyglutamate synthase: FPGS.
  THF-polyglutamate => Tetrahydrofolate. THF-polyglutamate + (n-1) H2O <=> Tetrahydrofolate + (n-1) L-Glutamate (R04242, EC 3.4.19.9). Catalysed by gamma-glutamyl hydrolase: GGH (121356883).

This pathway is Biosynthesis of cofactors - Pyrgilauda ruficollis (rufous-necked snowfinch).
KEGG pathway pruf01240
Class: Pathway map

Modules complete in this genome
  Ubiquinone biosynthesis, eukaryotes, 4-hydroxybenzoate + polyprenyl-PP => ubiquinone (M00128)
  Adenine ribonucleotide biosynthesis, IMP => ADP,ATP (M00049)
  Pyrimidine ribonucleotide biosynthesis, UMP => UDP/UTP,CDP/CTP (M00052)
  C1-unit interconversion, eukaryotes (M00141)
  Glutathione biosynthesis, glutamate => glutathione (M00118)
  Coenzyme A biosynthesis, pantothenate => CoA (M00120)
  Heme biosynthesis, animals and fungi, glycine => heme (M00868)
  Tetrahydrobiopterin biosynthesis, GTP => BH4 (M00842)
  Lipoic acid biosynthesis, eukaryotes, octanoyl-ACP => dihydrolipoyl-H (M00882)
  Lipoic acid biosynthesis, animals and bacteria, octanoyl-ACP => dihydrolipoyl-H => dihydrolipoyl-E2 (M00883)
  Molybdenum cofactor biosynthesis, GTP => molybdenum cofactor (M00880)
